A KEGG organism pathway
Organism: Magnetospirillum gryphiswaldense MSR-1 v2 (Prokaryotes > Bacteria > Alphaproteobacteria > Magnetospirillum)
The steps and any description are KEGG's general ones. This genome's genes are matched to them by orthology.
Only part of this genome's gene assignments is listed here.

[Reactions]
  Propanoyl-CoA <=> Propenoyl-CoA. Electron-transferring flavoprotein + Propanoyl-CoA <=> Reduced electron-transferring flavoprotein + Propenoyl-CoA (R04432, EC 1.3.8.1). Catalysed by butyryl-CoA dehydrogenase: MGMSRv2__0193.
  Propenoyl-CoA <=> 3-Hydroxypropionyl-CoA. 3-Hydroxypropionyl-CoA <=> Propenoyl-CoA + H2O (R03045, EC 4.2.1.17). Catalysed by enoyl-CoA hydratase: paaF (MGMSRv2__2895), paaF (MGMSRv2__3173).
  beta-Alanine => Pantothenate. ATP + (R)-Pantoate + beta-Alanine <=> AMP + Diphosphate + Pantothenate (R02473, EC 6.3.2.1). Catalysed by pantoate--beta-alanine ligase: panC (MGMSRv2__2944).
  L-Aspartate => beta-Alanine. L-Aspartate <=> beta-Alanine + CO2 (R00489, EC 4.1.1.11). Catalysed by aspartate 1-decarboxylase: panD (MGMSRv2__3613).
  Malonyl-CoA => Acetyl-CoA. Malonyl-CoA <=> Acetyl-CoA + CO2 (R00233, EC 4.1.1.9). Catalysed by malonyl-CoA decarboxylase: matA (MGMSRv2__1336).

This pathway is beta-Alanine metabolism - Magnetospirillum gryphiswaldense MSR-1 v2.
KEGG pathway mgy00410
Class: Metabolism > Metabolism of other amino acids
